Tetrahydrobiopterin metabolism in Helicobacter pylori Hp A 8
Subsystem of AGORA2 Helicobacter pylori Hp A 8, a genome-scale metabolic model of Helicobacter pylori Hp A 8, version 2.01. It holds 3 reactions and 3 genes.
Reactions are grouped by the subsystem they have in other AGORA2 strains.

reaction | equation | compartment | EC | gene rule | PMID
6, 7-Dihydropteridine Reductase | 6,7-dihydrobiopterin + H+ + NADH => NAD+ + 5,6,7,8-tetrahydrobiopterin | cytoplasm | 1.5.1.34 | DV54_RS04970 or DV54_RS06490 | -
GTP Cyclohydrolase I | GTP + H2O => 7,8-dihydroneopterin 3-triphosphate(4-) + Formate + H+ | cytoplasm | 3.5.4.16 | 992053.3.823_1.peg | -
NADPH:6, 7-Dihydropteridine Oxidoreductase Ec:1.5.1.34 | 6,7-dihydrobiopterin + H+ + NADPH => NADP+ + 5,6,7,8-tetrahydrobiopterin | cytoplasm | - | DV54_RS06490 or DV54_RS04970 | -

Genes: DV54_RS04970, DV54_RS06490, 992053.3.823_1.peg